CH (cumbof/muODE): acetylene degradation
Organism: an organism or community that the file does not name
23 reactions and 5 genes.

1. ATP:acetate phosphotransferase, EC 2.7.2.1
   ATP + Acetate ⇌ ADP + Acetylphosphate  (cytosol)
   Genes: CP036523_1_813
   KEGG R00315; MetaNetX MNXR95269

2. acetyl-CoA:phosphate acetyltransferase, EC 2.3.1.8
   Phosphate + Acetyl-CoA ⇌ CoA + Acetylphosphate  (cytosol)
   Genes: CP036523_1_1982 or CP036523_1_239
   KEGG R00230; MetaNetX MNXR103319

3. Ethanol:NAD+ oxidoreductase, EC 1.1.1.1
   NAD + Ethanol ⇌ H+ + NADH + Acetaldehyde  (cytosol)
   Genes: CP036523_1_2134 or CP036523_1_370
   KEGG R00754; MetaNetX MNXR95725

4. acetaldehyde:NAD+ oxidoreductase (CoA-acetylating), EC 1.2.1.10
   NAD + CoA + Acetaldehyde ⇌ H+ + NADH + Acetyl-CoA  (cytosol)
   Genes: CP036523_1_370
   KEGG R00228; MetaNetX MNXR95210

5. Glycerol:NAD+ oxidoreductase, EC 1.1.1.1
   NAD + Glycerol ⇌ H+ + NADH + D-Glyceraldehyde  (cytosol)
   Genes: CP036523_1_2134 or CP036523_1_370
   KEGG R01036; MetaNetX MNXR95709

6. butanal:NAD+ oxidoreductase (CoA-acylating), EC 1.2.1.57
   NAD + CoA + Butanal ⇌ H+ + NADH + Butyryl-CoA  (cytosol)
   Genes: CP036523_1_370
   KEGG R01172; MetaNetX MNXR96320

7. ATP:propanoate phosphotransferase, EC 2.7.2.15, 2.7.2.1
   ATP + Propionate ⇌ ADP + Propionyl phosphate  (cytosol)
   Genes: CP036523_1_813
   KEGG R01353; MetaNetX MNXR106946

8. Retinol:NAD+ oxidoreductase, EC 1.1.1.1
   NAD + Retinol ⇌ H+ + NADH + Retinal  (cytosol)
   Genes: CP036523_1_2134 or CP036523_1_370
   KEGG R02124; MetaNetX MNXR103439

9. (R)-Mevalonate:NAD+ oxidoreductase, EC 1.1.1.1
   NADH + Mevaldate → NAD + Mevalonic acid  (cytosol)
   Genes: CP036523_1_2134 or CP036523_1_370
   KEGG R02246; MetaNetX MNXR107403

10. Propane-1,3-diol:NAD+ 1-oxidoreductase, EC 1.1.1.1
   H+ + NADH + Propanal ⇌ NAD + Optal  (cytosol)
   Genes: CP036523_1_2134 or CP036523_1_370
   KEGG R02377; MetaNetX MNXR95727

11. Phenylethylalcohol:NAD+ oxidoreductase, EC 1.1.1.1
   NAD + 2-phenylethanol ⇌ H+ + NADH + alpha-Tolualdehyde  (cytosol)
   Genes: CP036523_1_2134 or CP036523_1_370
   KEGG R02611; MetaNetX MNXR95722

12. 4-Hydroxyphenylethanol:NAD+ oxidoreductase, EC 1.1.1.1
   NAD + Tyrosol ⇌ H+ + NADH + 4-Hydroxyphenylacetaldehyde  (cytosol)
   Genes: CP036523_1_2134 or CP036523_1_370
   KEGG R04304; MetaNetX MNXR108795

13. rxn03282, EC 1.1.1.1
   NAD + 5beta-Cholestane-3alpha,7alpha,26-triol ⇌ H+ + NADH + 3alpha,7alpha-Dihydroxy-5beta-cholestan-26-al  (cytosol)
   Genes: CP036523_1_2134 or CP036523_1_370
   KEGG R04805; MetaNetX MNXR109129

14. 3,4-Dihydroxyphenylethyleneglycol:NAD+ oxidoreductase, EC 1.1.1.1
   NAD + 3,4-Dihydroxyphenylethyleneglycol ⇌ H+ + NADH + 3,4-Dihydroxymandelaldehyde  (cytosol)
   Genes: CP036523_1_2134 or CP036523_1_370
   KEGG R04880; MetaNetX MNXR94833

15. 3-Methylbutanol:NAD(P) oxidoreductase, EC 1.1.1.1
   NAD + Isoamyl alcohol ⇌ H+ + NADH + 3-Methylbutanal  (cytosol)
   Genes: CP036523_1_2134 or CP036523_1_370
   MetaNetX MNXR95720

16. 1-hydroxymethylnaphthalene:NAD+ oxidoreductase, EC 1.1.1.1
   NAD + 1-Naphthalenemethanol ⇌ H+ + NADH + 1-Naphthaldehyde  (cytosol)
   Genes: CP036523_1_2134 or CP036523_1_370
   KEGG R06917; MetaNetX MNXR110642

17. (2-naphthyl)methanol:NAD+ oxidoreductase, EC 1.1.1.1
   NAD + (2-Naphthyl)methanol ⇌ H+ + NADH + 2-Naphthaldehyde  (cytosol)
   Genes: CP036523_1_2134 or CP036523_1_370
   KEGG R06927; MetaNetX MNXR110652

18. Trichloroethanol:NAD+ oxidoreductase, EC 1.1.1.1
   H+ + NADH + Chloral hydrate → H2O + NAD + Trichloroethanol  (cytosol)
   Genes: CP036523_1_2134 or CP036523_1_370
   KEGG R07105; MetaNetX MNXR110813

19. alcophosphamide:NAD+ oxidoreductase, EC 1.1.1.1
   H+ + NADH + Aldophosphamide ⇌ NAD + Alcophosphamide  (cytosol)
   Genes: CP036523_1_2134 or CP036523_1_370
   KEGG R08281; MetaNetX MNXR111836

20. 2-phenyl-1,3-propanediol monocarbamate:NAD+ oxidoreductase, EC 1.1.1.1
   NAD + 2-Phenyl-1,3-propanediol monocarbamate ⇌ H+ + NADH + 3-Carbamoyl-2-phenylpropionaldehyde  (cytosol)
   Genes: CP036523_1_2134 or CP036523_1_370
   KEGG R08306; MetaNetX MNXR111858

21. 4-hydroxy-5-phenyltetrahydro-1,3-oxazin-2-one:NAD+ oxidoreductase, EC 1.1.1.1
   NAD + 4-Hydroxy-5-phenyltetrahydro-1,3-oxazin-2-one ⇌ H+ + NADH + 5-Phenyl-1,3-oxazinane-2,4-dione  (cytosol)
   Genes: CP036523_1_2134 or CP036523_1_370
   KEGG R08310; MetaNetX MNXR111862

22. trans-3-Chloro-2-propene-1-ol:NAD+ oxidoreductase, EC 1.1.1.1
   NAD + trans-3-Chloro-2-propene-1-ol ⇌ H+ + NADH + 3-Chloroallyl aldehyde  (cytosol)
   Genes: CP036523_1_2134 or CP036523_1_370
   KEGG R05233; MetaNetX MNXR109409

23. cis-3-Chloro-2-propene-1-ol:NAD+ oxidoreductase, EC 1.1.1.1
   NAD + cis-3-Chloro-2-propene-1-ol ⇌ H+ + NADH + cis-3-Chloroallyl aldehyde  (cytosol)
   Genes: CP036523_1_2134 or CP036523_1_370
   KEGG R05234; MetaNetX MNXR109410